Lactobacillus brevis strain SF15B (Tjmoutinho/Lactobacillus): Butanoate metabolism
Organism: Levilactobacillus brevis
3 reactions and 2 genes.
The model file names no subsystems; reactions are grouped by the subsystem or pathway that their identifiers have in BiGG, VMH, KEGG or MetaCyc, so a group may be only a fragment of its pathway.

- NAD + BDOH <-> NADH + H+ + ACTN in the cytosol. (R,R)-Butane-2,3-diol:NAD+ oxidoreductase (EC 1.1.1.4), encoded by 1580_._168_._peg_._1428.
- ACTN <-> (S)-Acetoin in the cytosol. (R)-Acetoin racemase (EC 5.1.2.4), encoded by 1580_._168_._peg_._1059.
- NAD + ACTN <-> NADH + H+ + DTYL in the cytosol. Acetoin:NAD+ oxidoreductase (EC 1.1.1.-, 1.1.1.304, 1.1.1.5), encoded by 1580_._168_._peg_._1428.